AGORA2 Streptococcus mitis SK1080: O-glycan degradation
Organism: Streptococcus mitis SK1080
5 reactions and 2 genes.

- CMP-N-acetyl-beta-neuraminate(2-) + ganglioside GM1 <=> CMP + GD1b + proton in the cytosol. GD1b synthase, encoded by HMPREF9957_RS05960.
- N-Acetyl-D-galactosaminyl-1,4-beta-N-acetylneuraminyl-2,3-alpha-D- galactosyl-1,4-beta-D-glucosylceramide + CMP-N-acetyl-beta-neuraminate(2-) <=> CMP + GD2 + proton in the cytosol. GD2 synthase, encoded by HMPREF9957_RS05960.
- CMP-N-acetyl-beta-neuraminate(2-) + GT1a <=> CMP + GQ1 + proton in the cytosol. GQ1 synthase, encoded by HMPREF9957_RS05960.
- CMP-N-acetyl-beta-neuraminate(2-) + N-acetylneuraminosyl-D-galactosyl-N-acetyl-D-galactosaminyl-(N-acetylneuraminosyl)-D-galactosyl-D-glucosylceramide dianion <=> CMP + GT1b + proton in the cytosol. GT1b synthase, encoded by HMPREF9957_RS05960.
- GT1b + Water => N-acetylneuraminate + GD1b in the cytosol. Sialidase, Cytosol (Neu2), encoded by HMPREF9957_RS04435.

Genes: HMPREF9957_RS05960, HMPREF9957_RS04435